One subsystem of Prokaryote_Universal (emmamglass/reconstructor), a genome-scale metabolic model of an organism or community that the file does not name: 9 reactions.
The model file names no subsystems; reactions are grouped by the subsystem or pathway that their identifiers have in BiGG, VMH, KEGG or MetaCyc, so a group may be only a fragment of its pathway.

1. choline transport via diffusion (extracellular to periplasm)
   Choline [extracellular] <=> Choline [cytosol]

2. rxn42269_c
   CPD-19337 [extracellular] <=> CPD-19337 [cytosol]

3. rxn43553_c
   1,2-Diacyl-3-O-(alpha-D-glucopyranosyl)-sn-glycerol + CPD-19330 <=> Bactoprenyl diphosphate + 3-O-{{[6-O-(choline-phospho)-N-acetyl-alpha-D-galactosaminyl]-(1->3)-[6-O-(choline-phospho)-N-acetyl-beta-D-galactosaminyl]-[6-O-(phosphoribitol)]-beta-D-glucosyl-(1->3)-2-acetamido-4-amino-2,4,6-trideoxy-beta-D-galactosyl}n-(1->3)-alpha-D-glucosyl}-1,2-diacylglycerol-  (cytosol)

4. rxn45720_c
   UDP-glucose + 2-acetamido-4-amino-2,4,6-trideoxy-alpha-D-galactosyl-diphospho-ditrans,octacis-undecaprenol <=> UDP + Glc-AATGal-PP-undecaprenol  (cytosol)

5. rxn43813_c
   CDP-ribitol + Glc-AATGal-PP-undecaprenol <=> CMP + H+ + (Rib-ol)-P-Glc-AATGal-PP-undecaprenol  (cytosol)

6. rxn42190_c
   UDP-GalNAc + (Rib-ol)-P-Glc-AATGal-PP-undecaprenol <=> UDP + GalNAc-(Rib-ol)-P-Glc-AATGal-PP-undecaprenol  (cytosol)

7. rxn48437_c
   GalNAc-(Rib-ol)-P-Glc-AATGal-PP-undecaprenol + UDP-GalNAc <=> UDP + GalNAc-GalNAc-(Rib-ol)-P-Glc-AATGal-PP-undecaprenol  (cytosol)

8. rxn44837_c
   CDPcholine + GalNAc-GalNAc-(Rib-ol)-P-Glc-AATGal-PP-undecaprenol <=> CMP + H+ + (Chol-P-GalNAc)-GalNAc-(Rib-ol)-P-Glc-AATGal-PP-undecaprenol  (cytosol)

9. rxn42945_c
   CDPcholine + (Chol-P-GalNAc)-GalNAc-(Rib-ol)-P-Glc-AATGal-PP-undecaprenol <=> CMP + H+ + (Chol-P-GalNAc)-(Chol-P-GalNAc)-(Rib-ol)-P-Glc-AATGal-PP-undecaprenol  (cytosol)

Subsystem: type IV lipoteichoic acid biosynthesis (S. pneumoniae)